# Cardiolipin Biosynthesis CL(14:0/16:0/16:1(11Z)/22:0) (SMP0008124, PW008982)

Organism: Saccharomyces cerevisiae
Category: Metabolite Pathway / Metabolic

## Reactions
1. Hydrogen Ion + Glycerone phosphate + NADPH => NADP + Glycerol 3-phosphate
2. (2E)-Hexadecenoyl-CoA + Glycerol 3-phosphate => Coenzyme A + 1-palmitoylglycerol 3-phosphate; catalyst: Glycerol-3-phosphate O-acyltransferase (GPT2, SCT1)
3. Palmityl-CoA + 1-palmitoylglycerol 3-phosphate => Coenzyme A + PA(14:0/16:0); catalyst: oleoyl-CoA: lysophosphatidate acyltransferase (LOA1, ALE1, TGL4, SLC1, TGL5)
4. Transport: PA(14:0/16:0) [Mitochondrial Outer Membrane] => PA(14:0/16:0) [Inner Membrane]; transporter: Ups1/Mdm35p heterodimer (UPS1, MDM35)
5. Transport: PA(14:0/16:0) [Endoplasmic Reticulum] => PA(14:0/16:0) [Mitochondrial Outer Membrane]; transporter: ERMES COMPLEX (MMM1, MDM12, MDM10, MDM34)
6. Cytidine triphosphate + Hydrogen Ion + PA(14:0/16:0) => CDP-DG(14:0/16:0) + Pyrophosphate; catalyst: Phosphatidate cytidylyltransferase (CDS1, TAM41); EC 2.7.7.41
7. CDP-DG(14:0/16:0) + Glycerol 3-phosphate => PGP(14:0/16:0) + Cytidine monophosphate + Hydrogen Ion; catalyst: CDP-diacylglycerol--glycerol-3-phosphate 3-phosphatidyltransferase (PGS1); EC 2.7.8.5
8. PGP(14:0/16:0) + Water => PG(14:0/16:0) + Phosphate; catalyst: Phosphatidylglycerophosphatase GEP4, mitochondrial (GEP4); EC 3.1.3.27
9. CDP-DG(16:1(11Z)/22:0) + PG(14:0/16:0) => Cytidine monophosphate + Hydrogen Ion + CL(14:0/16:0/16:1(11Z)/22:0); catalyst: Cardiolipin synthase (CMP-forming) (CRD1); EC 2.7.8.41
10. CL(14:0/16:0/16:1(11Z)/22:0) => CL(14:0/16:0/16:1(11Z)/22:0) (the change is not specified)
11. CL(14:0/16:0/16:1(11Z)/22:0) => 1-MLCL(0:0/16:0/16:0/16:0); catalyst: lipase Cldp1 (CENPK1137D_3078)
12. 1-MLCL(0:0/16:0/16:0/16:0) => 2-MLCL(16:0/16:0/16:0/0:0)
13. 2-MLCL(16:0/16:0/16:0/0:0) => 2-MLCL(16:0/16:0/16:0/0:0) (the change is not specified)
14. 2-MLCL(16:0/16:0/16:0/0:0) => CL(14:0/16:0/16:1(11Z)/22:0); catalyst: transacylase Taz1p (CENPK1137D_1833)

## Proteins
Glycerol-3-phosphate O-acyltransferase 2 (GPT2, P36148); Glycerol-3-phosphate O-acyltransferase 1 (SCT1, P32784); acyl-CoA:lyso-phospholipid acyltransferase (ALE1, Q08548); Probable 1-acyl-sn-glycerol-3-phosphate acyltransferase (SLC1, P33333); Lipase 4 (TGL4, P36165); Lysophosphatidic acid:oleoyl-CoA acyltransferase 1 (LOA1, Q06508); Lipase 5 (TGL5, Q12043); CDP-diacylglycerol--glycerol-3-phosphate 3-phosphatidyltransferase (PGS1, P25578); Phosphatidate cytidylyltransferase, mitochondrial (TAM41, P53230); Phosphatidylglycerophosphatase GEP4, mitochondrial (GEP4, P38812); Protein UPS1, mitochondrial (UPS1, Q05776); Mitochondrial distribution and morphology protein 34 (MDM34, P53083); Phosphatidate cytidylyltransferase (CDS1, P38221); Mitochondrial distribution and morphology protein 35 (MDM35, O60200); Maintenance of mitochondrial morphology protein 1 (MMM1, P41800); Mitochondrial distribution and morphology protein 10 (MDM10, P18409); Mitochondrial distribution and morphology protein 12 (MDM12, Q92328); Cardiolipin synthase (CMP-forming) (CRD1, Q07560); lipase Cldp1 (CENPK1137D_3078, N1P9W4); transacylase Taz1p (CENPK1137D_1833, N1NWI7)

## Metabolites
(2E)-Hexadecenoyl-CoA; 1-MLCL(0:0/16:0/16:0/16:0); 1-palmitoylglycerol 3-phosphate; 2-MLCL(16:0/16:0/16:0/0:0); CDP-DG(14:0/16:0); CDP-DG(16:1(11Z)/22:0); CL(14:0/16:0/16:1(11Z)/22:0); Coenzyme A; Cytidine monophosphate; Cytidine triphosphate; Glycerol 3-phosphate; Glycerone phosphate; Hydrogen Ion; NADP; NADPH; PA(14:0/16:0); PG(14:0/16:0); PGP(14:0/16:0); Palmityl-CoA; Phosphate; Pyrophosphate; Water

## Description
The biosynthesis of cardiolipin (CL) begins in the endoplasmic reticulum. Glycerone phosphate interacts with an NADPH resulting in the release of NADP and glycerol 3-phosphate. Glycerol 3-phosphate reacts with glycerol-3-phosphate O-acyltransferase resulting in the release of 1-acyl-sn-glycerol 3-phosphate (lysophosphatidic acid or LysoPA). The resulting compound reacts with an acyl-CoA via lysophosphatidate acyltransferase, resulting in the release of a phosphatidic acid (PA or 1,2-diacyl-sn-glycerol 3-phosphate). Phosphatidic acid is transported to the mitochondrial outer membrane. Once in, it gets transported into the mitochondrial inner membrane. The phosphatidic acid reacts with cytidine triphosphate through a phosphatidate cytidyltransferase resulting in the release of a CDP-diacylglycerol (CDP-DG). The resulting compound reacts with a glycerol 3-phosphate through a CDP-diacylglycerol-glycerol-3-phosphate 3-phosphatidyltransferase resulting in the release of cytidine monophosphate and phosphatidylglycerophosphate (PGP). PGP reacts with phosphatidylglycerophosphatase GEP4 resulting in the release of phosphatidylglycerol (PG). PG reacts with a CDP-DG through a cardiolipin synthase resulting in the release of CL and cytidine monophosphate. Cardiolipin remodelling begins with the removal of an acyl chain to form 1-monolysocardiolipin (1-MLCL) via the lipase Cld1p. This is followed by the enzyme Taz1p transferring an acyl chain from a phospholipid (e.g. phosphatidylcholine) to reform cardiolipin.

## References
PMID 8196651, PMID 7961476, PMID 15210723, PMID 7476212, PMID 8789261, PMID 9169874, PMID 11544256, PMID 8196765, PMID 24374639, PMID 7608137, PMID 1332308, PMID 8972579, PMID 8203164